L_lactis_3A (DriesClose/Validation-PaRMMoSaHN): adenosine nucleotides degradation I
Organism: an organism or community that the file does not name
29 reactions and 4 genes.

- H2O + AMP → Phosphate + Adenosine in the cytosol. Adenosine 5'-monophosphate phosphohydrolase (EC 3.1.3.5), encoded by EABAIN_06090 or EABAIN_07830.
- H2O + Adenosine → Adenine + D-Ribose in the cytosol. Adenosine ribohydrolase (EC 3.2.2.1), encoded by EABAIN_06730.
- H2O + Xanthosine ⇌ D-Ribose + XAN in the cytosol. Xanthosine ribohydrolase (EC 3.2.2.1), encoded by EABAIN_06730.
- H2O + Nebularine ⇌ D-Ribose + Purine in the cytosol. N-D-ribosylpurine ribohydrolase (EC 3.2.2.1), encoded by EABAIN_06730.
- H2O + Nebularine ⇌ Purine + beta-D-Ribofuranose in the cytosol. N-D-ribosylpurine ribohydrolase (EC 3.2.2.1), encoded by EABAIN_06730.
- H2O + Adenosine ⇌ Adenine + beta-D-Ribofuranose in the cytosol. Adenosine ribohydrolase (EC 3.2.2.1), encoded by EABAIN_06730.
- H2O + Guanosine ⇌ Guanine + beta-D-Ribofuranose in the cytosol. Guanosine ribohydrolase (EC 3.2.2.1), encoded by EABAIN_06730.
- H2O + Inosine ⇌ HYXN + beta-D-Ribofuranose in the cytosol. Inosine ribohydrolase (EC 3.2.2.1), encoded by EABAIN_06730.
- H2O + Xanthosine ⇌ XAN + beta-D-Ribofuranose in the cytosol. Xanthosine ribohydrolase (EC 3.2.2.1), encoded by EABAIN_06730.
- H2O + CMP → Phosphate + Cytidine in the cytosol. Cytidine-5'-monophosphate phosphohydrolase (EC 3.1.3.5), encoded by EABAIN_06090 or EABAIN_07830.
- H2O + UMP → Phosphate + Uridine in the cytosol. Uridine 5'-monophosphate phosphohydrolase (EC 3.1.3.5), encoded by EABAIN_06090 or EABAIN_07830.
- H2O + IMP → Phosphate + Inosine in the cytosol. Inosine 5'-monophosphate phosphohydrolase (EC 3.1.3.5), encoded by EABAIN_06090 or EABAIN_07830.
- H2O + Inosine → D-Ribose + HYXN in the cytosol. Inosine ribohydrolase (EC 3.2.2.1), encoded by EABAIN_06730.
- H2O + NAD + IMP ⇌ H+ + NADH + XMP in the cytosol. IMP:NAD+ oxidoreductase (EC 1.1.1.205, 1.2.1.14), encoded by EABAIN_01310.
- H2O + XMP → Phosphate + Xanthosine in the cytosol. Xanthosine 5'-phosphate phosphohydrolase (EC 3.1.3.5), encoded by EABAIN_06090 or EABAIN_07830.
- H2O + GMP → Phosphate + Guanosine in the cytosol. Guanosine 5'-monophosphate phosphohydrolase (EC 3.1.3.5), encoded by EABAIN_06090 or EABAIN_07830.
- H2O + Guanosine → D-Ribose + Guanine in the cytosol. Guanosine ribohydrolase (EC 3.2.2.1), encoded by EABAIN_06730.
- H2O + dTMP → Phosphate + Thymidine in the cytosol. Thymidylate 5'-phosphohydrolase (EC 3.1.3.5), encoded by EABAIN_06090 or EABAIN_07830.
- H2O + dCMP → Phosphate + Deoxycytidine in the cytosol. 2'-Deoxycytidine 5'-monophosphate phosphohydrolase (EC 3.1.3.5), encoded by EABAIN_06090 or EABAIN_07830.
- H2O + dGMP → Phosphate + Deoxyguanosine in the cytosol. 2'-Deoxyguanosine 5'-monophosphate phosphohydrolase (EC 3.1.3.5), encoded by EABAIN_06090 or EABAIN_07830.
- H2O + dAMP → Phosphate + Deoxyadenosine in the cytosol. 2'-Deoxyadenosine 5'-monophosphate phosphohydrolase (EC 3.1.3.5), encoded by EABAIN_06090 or EABAIN_07830.
- H2O + dUMP → Phosphate + Deoxyuridine in the cytosol. 2'-Deoxyuridine 5'-monophosphate phosphohydrolase (EC 3.1.3.5), encoded by EABAIN_06090 or EABAIN_07830.
- H2O + Nicotinamide ribonucleotide → Phosphate + N-Ribosylnicotinamide in the cytosol. Nicotinamide ribonucleotide phosphohydrolase (EC 3.1.3.5), encoded by EABAIN_06090 or EABAIN_07830.
- H2O + N-Ribosylnicotinamide → H+ + D-Ribose + Nicotinamide in the cytosol. N-Ribosylnicotinamide ribohydrolase (EC 3.2.2.1), encoded by EABAIN_06730.
- H2O + N-Ribosylnicotinamide → H+ + Nicotinamide + beta-D-Ribofuranose in the cytosol. N-ribosylnicotinamide ribohydrolase (EC 3.2.2.1), encoded by EABAIN_06730.
- H2O + Nicotinate ribonucleotide → Phosphate + Nicotinate D-ribonucleoside in the cytosol. Nicotinate D-ribonucleotide phosphohydrolase (EC 3.1.3.5), encoded by EABAIN_06090 or EABAIN_07830.
- H2O + 5'-Ribonucleotide → Phosphate + H+ + Ribonucleoside in the cytosol. 5'-ribonucleotide phosphohydrolase (EC 3.1.3.5), encoded by EABAIN_06090 or EABAIN_07830.
- H2O + dIMP → Phosphate + Deoxyinosine in the cytosol. 5'-nucleotidase (dIMP) (EC 3.1.3.5), encoded by EABAIN_06090 or EABAIN_07830.
- H2O + NAD + 6-Thioinosine 5'-monophosphate ⇌ H+ + NADH + 6-Thioxanthine 5'-monophosphate in the cytosol. 6-thioinosine 5'-monophosphate:NAD+ oxidoreductase (EC 1.1.1.205, 1.2.1.14), encoded by EABAIN_01310.

Genes: EABAIN_06090, EABAIN_07830, EABAIN_01310, EABAIN_06730